One subsystem of iCTH669 (maranasgroup/ctRBA), a genome-scale metabolic model of an organism or community that the file does not name: 4 reactions and 6 genes.
The model file names no subsystems; reactions are grouped by the subsystem or pathway that their identifiers have in BiGG, VMH, KEGG or MetaCyc, so a group may be only a fragment of its pathway.

1. LL-diaminopimelate aminotransferase, EC 2.6.1.83
   LL 2 6 Diaminopimelate c + 2 Oxoglutarate c <=> L Glutamate c + H2O_c + H plus c + tetrahydrodipicolinate_c  (cytosol)
   Genes: GenBank_LL__diaminopimelate_aminotransferase_Clo1313_0652
   Rhea 23988, 23989, 23990, 23991; KEGG R07613; MetaNetX MNXR33992

2. Ornithine transacetylase, EC 2.3.1.35
   N Acetylornithine c + L Glutamate c <=> N Acetyl L glutamate c + Ornithine_c  (cytosol)
   Genes: GenBank_arginine_biosynthesis_bifunctional_protein_ArgJ_Clo1313_2150
   Rhea 15349, 15350, 15351, 15352; KEGG R02282; MetaNetX MNXR33559

3. 3-methylmalate hydratase, EC 4.2.1.35
   Citraconate_c + H2O_c <=> D erythro 3 Methylmalate c  (cytosol)
   Genes: GenBank_3__isopropylmalate_dehydratase,_small_subunit_Clo1313_2883 or GenBank_3__isopropylmalate_dehydratase,_large_subunit_Clo1313_2884
   KEGG R03898; MetaNetX MNXR15483

4. Citramalate synthase, EC 2.3.1.182
   Acetyl CoA c + H2O_c + Pyruvate_c => Citramalate_c + CoA_c + H plus c  (cytosol)
   Genes: GenBank_2__isopropylmalate_synthase/homocitrate_synthase_family_protein_Clo1313_0102 or GenBank_2__isopropylmalate_synthase_Clo1313_0857
   KEGG R07399

Subsystem: Amino Acid Metabolism